AGORA2 Staphylococcus aureus M0438: Glutamate metabolism
Organism: Staphylococcus aureus M0438
7 reactions and 10 genes.

1. 1-pyrroline-5-carboxylate dehydrogenase, EC 1.5.1.12
   1-Pyrroline-5-carboxylate + 2 Water + Nicotinamide adenine dinucleotide -> L-glutamate + proton + Nicotinamide adenine dinucleotide - reduced  (cytosol)
   Genes: UIA_RS15965

2. Glutamine Synthetase, EC 6.3.1.2
   ATP + L-glutamate + Ammonium -> ADP + L-glutamine + proton + hydrogenphosphate  (cytosol)
   Genes: 1158531.3.1200_18.peg

3. L-Glutamate:NADP+ oxidoreductase (transaminating), EC 1.4.1.13
   2 L-glutamate + Nicotinamide adenine dinucleotide phosphate <-> 2-Oxoglutarate + L-glutamine + proton + Nicotinamide adenine dinucleotide phosphate - reduced  (cytosol)
   Genes: UIA_RS04955 and (UIA_RS17305 or UIA_RS17300)

4. D-alanine transaminase, EC 2.6.1.21
   2-Oxoglutarate + D-alanine <-> D-Glutamate + Pyruvate  (cytosol)
   Genes: UIA_RS11965

5. glutamate racemase, EC 5.1.1.3
   D-Glutamate <-> L-glutamate  (cytosol)
   Genes: 1158531.3.1036.peg

6. glutamate synthase (NADH2), EC 1.4.1.13
   2-Oxoglutarate + L-glutamine + proton + Nicotinamide adenine dinucleotide - reduced -> 2 L-glutamate + Nicotinamide adenine dinucleotide  (cytosol)
   Genes: 1158531.3.389_1.peg or 1158531.3.390_1.peg or 1158531.3.391_2.peg

7. 1-pyrroline-5-carboxylate dehydrogenase, EC 1.5.1.12
   L-Glutamate 5-semialdehyde + Water + Nicotinamide adenine dinucleotide -> L-glutamate + 2 proton + Nicotinamide adenine dinucleotide - reduced  (cytosol)
   Genes: UIA_RS15965

Genes: UIA_RS11965, 1158531.3.1200_18.peg, UIA_RS04955, UIA_RS17305, UIA_RS17300, 1158531.3.1036.peg, 1158531.3.389_1.peg, 1158531.3.390_1.peg, 1158531.3.391_2.peg, UIA_RS15965